1238993.3 (emmamglass/PATHGENN): Arginine and proline metabolism
Organism: Mycoplasmoides pneumoniae M129-B7
7 reactions and 6 genes.
The model file names no subsystems; reactions are grouped by the subsystem or pathway that their identifiers have in BiGG, VMH, KEGG or MetaCyc, so a group may be only a fragment of its pathway.
The model names genes by KEGG entries, such as mpb:C985_01020. These are probably homologs, not this organism's own genes.

1. Carbamoyl-phosphate:L-ornithine carbamoyltransferase (rxn28051_c), EC 2.1.3.3
   Ornithine + Carbamoylphosphate → Citrulline + Phosphate + H+  (cytosol)
   Genes: mpb:C985_01020

2. ARGININE-DEIMINASE-RXN (rxn33448_c), EC 3.5.3.6
   L-Arginine + H2O → NH3 + Citrulline  (cytosol)
   Genes: mpm:MPNA3040 or mfm:MfeM64YM_0523 or mpn:MPN560

3. 4-Guanidinobutanamide amidohydrolase (rxn38142_c), EC 3.5.1.4
   4-Guanidinobutanamide + H2O → 4-Guanidinobutanoate + NH3  (cytosol)
   Genes: lagg:B0E33_10030

4. 1-pyrroline-5-carboxylate reductase (rxn38909_c), EC 1.5.1.2
   L-Proline + NADP ⇌ 1-Pyrroline-5-carboxylate + NADPH + 2 H+  (cytosol)
   Genes: tphg:FUT81_06700

5. 1-pyrroline-5-carboxylate reductase (rxn38910_c), EC 1.5.1.2
   NAD + L-Proline ⇌ NADH + 2 H+ + 1-Pyrroline-5-carboxylate  (cytosol)
   Genes: tphg:FUT81_06700

6. HPROa (rxn30397_c), EC 1.5.1.2
   trans-4-Hydroxy-L-proline + NAD ⇌ 3-Hydroxy-L-1-pyrroline-5-carboxylate + NADH + 2 H+  (cytosol)
   Genes: tphg:FUT81_06700

7. L-hydroxyproline dehydrogenase (NADP) (rxn30398_c), EC 1.5.1.2
   NADP + trans-4-Hydroxy-L-proline ⇌ NADPH + 2 H+ + 3-Hydroxy-L-1-pyrroline-5-carboxylate  (cytosol)
   Genes: tphg:FUT81_06700

Genes: mpb:C985_01020, mpm:MPNA3040, mfm:MfeM64YM_0523, mpn:MPN560, lagg:B0E33_10030, tphg:FUT81_06700